One subsystem of Shewanella_sp__A9_bc55__testmultiplegenomes_RAST_fbamodel_SEED_model (TheMEMOLab/SalmonMicrobialGenomeAtlas_SMGA), a genome-scale metabolic model of Shewanella sp.: 8 reactions and 11 genes.
The model file names no subsystems; reactions are grouped by the subsystem or pathway that their identifiers have in BiGG, VMH, KEGG or MetaCyc, so a group may be only a fragment of its pathway.

1. 3 oxo glutaryl acp methyl ester synthase
   Malonyl-acyl-carrierprotein- + Malonyl-acp-methyl-ester ⇌ CO2 + ACP + 3-Ketoglutaryl-ACP-methyl-ester  (cytosol_0)
   Genes: Shewanella_sp._A9_bc55__testmultiplegenomes.RAST.CDS.1095 or Shewanella_sp._A9_bc55__testmultiplegenomes.RAST.CDS.2591 or Shewanella_sp._A9_bc55__testmultiplegenomes.RAST.CDS.1320 or Shewanella_sp._A9_bc55__testmultiplegenomes.RAST.CDS.1034 or Shewanella_sp._A9_bc55__testmultiplegenomes.RAST.CDS.2588 or Shewanella_sp._A9_bc55__testmultiplegenomes.RAST.CDS.2574

2. 3-oxo-glutaryl-[acp] methyl ester reductase, EC 1.1.1.100
   NADPH + H+ + 3-Ketoglutaryl-ACP-methyl-ester ⇌ NADP + 3-Hydroxyglutaryl-ACP-methyl-ester  (cytosol_0)
   Genes: Shewanella_sp._A9_bc55__testmultiplegenomes.RAST.CDS.2590 or Shewanella_sp._A9_bc55__testmultiplegenomes.RAST.CDS.1036

3. RXN-11477, EC 4.2.1.59
   3-Hydroxyglutaryl-ACP-methyl-ester → H2O + Enoylglutaryl-ACP-methyl-esters  (cytosol_0)
   Genes: Shewanella_sp._A9_bc55__testmultiplegenomes.RAST.CDS.1488

4. RXN-11478, EC 1.3.1.10
   NADPH + H+ + Enoylglutaryl-ACP-methyl-esters ⇌ NADP + Glutaryl-ACP-methyl-esters  (cytosol_0)
   Genes: Shewanella_sp._A9_bc55__testmultiplegenomes.RAST.CDS.1242

5. RXN-11479, EC 2.3.1.41
   Malonyl-acyl-carrierprotein- + Glutaryl-ACP-methyl-esters → CO2 + ACP + 3-Ketopimeloyl-ACP-methyl-esters  (cytosol_0)
   Genes: Shewanella_sp._A9_bc55__testmultiplegenomes.RAST.CDS.1095 or Shewanella_sp._A9_bc55__testmultiplegenomes.RAST.CDS.2588 or Shewanella_sp._A9_bc55__testmultiplegenomes.RAST.CDS.2574 or Shewanella_sp._A9_bc55__testmultiplegenomes.RAST.CDS.2591

6. 3-oxo-pimeloyl-[acp] methyl ester reductase, EC 1.1.1.100
   NADPH + H+ + 3-Ketopimeloyl-ACP-methyl-esters ⇌ NADP + 3-hydroxypimeloyl-ACP-methyl-esters  (cytosol_0)
   Genes: Shewanella_sp._A9_bc55__testmultiplegenomes.RAST.CDS.2590 or Shewanella_sp._A9_bc55__testmultiplegenomes.RAST.CDS.1036

7. RXN-11481, EC 4.2.1.59
   3-hydroxypimeloyl-ACP-methyl-esters → H2O + Enoylpimeloyl-ACP-methyl-esters  (cytosol_0)
   Genes: Shewanella_sp._A9_bc55__testmultiplegenomes.RAST.CDS.1488

8. biotin synthase, EC 2.8.1.6
   2 S-Adenosyl-L-methionine + L-Cysteine + Dethiobiotin → L-Alanine + 2 L-Methionine + BIOT + 2 5'-Deoxyadenosine  (cytosol_0)
   Genes: Shewanella_sp._A9_bc55__testmultiplegenomes.RAST.CDS.315

Subsystem: biotin biosynthesis I